Organism: Bos taurus
Category: Metabolite Pathway / Metabolic
Propagated by homology from SMP0022499

## Description
A triglyceride (TG, triacylglycerol, TAG, or triacylglyceride) is an ester derived from glycerol and three fatty acids. Triglycerides are the main constituents of body fat in humans and other animals, as well as vegetable fat. They are also present in the blood to enable the bidirectional transference of adipose fat and blood glucose from the liver, and are a major component of human skin oils. (Wikipedia) De novo biosynthesis of triglycerides is also known as the phosphatidic acid pathway, and it is mainly associated with the liver and adipose tissue. All membrane-localized enzymes are coloured dark green in the image. First, dihydroxyacetone phosphate (or glycerone phosphate) from glycolysis is used by the cytosolic enzyme glycerol-3-phosphate dehydrogenase [NAD(+)] to synthesize sn-glycerol 3-phosphate. Second, the mitochondrial outer membrane enzyme glycerol-3-phosphate acyltransferase esterifies an acyl-group to the sn-1 position of sn-glycerol 3-phosphate to form 1-acyl-sn-glycerol 3-phosphate (lysophosphatidic acid or LPA). The next three steps are localized to the endoplasmic reticulum membrane. The enzyme 1-acyl-sn-glycerol-3-phosphate acyltransferase converts LPA into phosphatidic acid (1,2-diacyl-sn-glycerol 3-phosphate) by esterifying an acyl-group to the sn-2 position of the glycerol backbone. Next, magnesium-dependent phosphatidate phosphatase catalyzes the conversion of phosphatidic acid into diacylglycerol. Last, the enzyme diacylglycerol O-acyltransferase synthesizes triacylglycerol from diacylglycerol and a fatty acyl-CoA.

## Proteins
Glycerol-3-phosphate dehydrogenase [NAD(+)], cytoplasmic (GPD1, Q5EA88)

## Metabolites
Coenzyme A; DG(18:1(9Z)/20:4(8Z,11Z,14Z,17Z)/0:0); Dihydroxyacetone phosphate; Eicosatetraenoyl-CoA; Glycerol 3-phosphate; Gondoyl-CoA; Hydrogen Ion; LysoPA(18:1(9Z)/0:0); NAD; NADH; Oleoyl-CoA; PA(18:1(9Z)/20:4(8Z,11Z,14Z,17Z)); Phosphate; TG(18:1(9Z)/20:4(8Z,11Z,14Z,17Z)/20:1(11Z)); Water

## Reactions among these elements
1. Dihydroxyacetone phosphate + NADH => Glycerol 3-phosphate + NAD; catalysed by Glycerol-3-phosphate dehydrogenase [NAD(+)], cytoplasmic (GPD1)
2. Oleoyl-CoA + Glycerol 3-phosphate => Coenzyme A + LysoPA(18:1(9Z)/0:0); catalysed by Glycerol-3-phosphate acyltransferase (GNPAT), glycerol-3-phosphate acyltransferase
3. LysoPA(18:1(9Z)/0:0) + Eicosatetraenoyl-CoA => Coenzyme A + PA(18:1(9Z)/20:4(8Z,11Z,14Z,17Z)); catalysed by 1-Acyl-sn-glycerol-3-phosphate acyltransferase (AGPAT1)
4. PA(18:1(9Z)/20:4(8Z,11Z,14Z,17Z)) + Water => DG(18:1(9Z)/20:4(8Z,11Z,14Z,17Z)/0:0) + Phosphate; catalysed by Phosphatidate phosphatase
5. DG(18:1(9Z)/20:4(8Z,11Z,14Z,17Z)/0:0) + Gondoyl-CoA => TG(18:1(9Z)/20:4(8Z,11Z,14Z,17Z)/20:1(11Z)) + Coenzyme A; catalysed by Diacylglycerol O-acyltransferase

## References
PMID 16305752, PMID 16276094, PMID 11860120, PMID 19393038, PMID 11827942, PMID 12077321

Pathway: De Novo Triacylglycerol Biosynthesis TG(18:1(9Z)/20:4(8Z,11Z,14Z,17Z)/20:1(11Z)) (SMP0155209)